One subsystem of Path2Models BMID000000140428, a genome-scale metabolic model of Brucella melitensis biotype 1 (strain 16M / ATCC 23456 / NCTC 10094): 5 reactions and 4 genes.
The model assigns no subsystems; reactions are grouped by the KEGG pathway of their KEGG reaction, so a group may be only a fragment of its pathway. Arrows are two-way because the pipeline did not curate directions.

- H(+) + 3-Chloro-2-hydroxymuconic semialdehyde <-> 3-chlorocatechol + dioxygen in the intracellular. 3-chlorocatechol:oxygen 1,2-oxidoreductase (decyclizing) (EC 1.13.11.39), encoded by BME_RS11640. KEGG R07827.
- H2O + NADP(+) + benzene-1,2,4-triol <-> H(+) + hydroquinone + dioxygen + NADPH in the intracellular. R06851 (EC 1.14.13.-), encoded by BME_RS04570. KEGG R06851.
- H2O + 2,6-dichloro-p-hydroquinone + NAD(+) <-> H(+) + NADH(2-) + dioxygen + 2,6-dichlorophenol in the intracellular. R05448 (EC 1.14.13.-), encoded by BME_RS04570. KEGG R05448.
- H2O + 2,6-dichloro-p-hydroquinone + Cl(-) + 2 NAD(+) <-> H(+) + 2 NADH(2-) + dioxygen + 2,4,6-trichlorophenol in the intracellular. R05449 (EC 1.14.13.-), encoded by BME_RS04570. KEGG R05449.
- H(+) + glycolate + Cl(-) <-> chloroacetate + H2O in the intracellular. Chloroacetic acid halidohydrolase (EC 3.8.1.10, 3.8.1.2, 3.8.1.3, 3.8.1.9), encoded by BME_RS06885 or BME_RS07220. KEGG R05287.

Genes: BME_RS11640, BME_RS04570, BME_RS06885, BME_RS07220

Subsystem: Chlorocyclohexane and chlorobenzene degradation